L-phenylalanine degradation VI (Stickland reaction) in an organism or community that the file does not name
Subsystem of GCF_000203855.3_ASM20385v3_genomic (zimmmermann-kogadeeva-group/GEMsembler), a genome-scale metabolic model of an organism or community that the file does not name. It holds 10 reactions and 5 genes.

1. L-Tryptophan:2-oxoglutarate aminotransferase (rxn00483_c0), EC 2.6.1.1, 2.6.1.57, 2.6.1.27
   2-Oxoglutarate + L-Tryptophan ⇌ L-Glutamate + Indolepyruvate  (cytosol)
   Genes: NC_004567.2_1578273_1579436 or NC_004567.2_2383641_2384723 or NC_004567.2_1165573_1164500

2. L-Phenylalanine:2-oxoglutarate aminotransferase (rxn00493_c0), EC 2.6.1.1, 2.6.1.57, 2.6.1.27
   2-Oxoglutarate + L-Phenylalanine ⇌ L-Glutamate + Phenylpyruvate  (cytosol)
   Genes: NC_004567.2_1578273_1579436 or NC_004567.2_310326_311492 or NC_004567.2_2383641_2384723 or NC_004567.2_1165573_1164500

3. 5-Hydroxy-L-tryptophan:2-oxoglutarate aminotransferase (rxn01947_c0), EC 2.6.1.1, 2.6.1.57, 2.6.1.27
   2-Oxoglutarate + 5-Hydroxy-L-tryptophan ⇌ L-Glutamate + 5-Hydroxyindolepyruvate  (cytosol)
   Genes: NC_004567.2_1578273_1579436 or NC_004567.2_2383641_2384723 or NC_004567.2_1165573_1164500

4. Phenyllactate:NAD+ oxidoreductase (rxn00997_c0), EC 1.1.1.110, 1.1.1.222
   NAD + PLCT ⇌ H+ + NADH + Phenylpyruvate  (cytosol)
   Genes: NC_004567.2_1861106_1860111

5. Phenyllactate:NADP+ oxidoreductase (rxn00998_c0), EC 1.1.1.110, 1.1.1.222
   NADP + PLCT ⇌ H+ + NADPH + Phenylpyruvate  (cytosol)
   Genes: NC_004567.2_1861106_1860111

6. Indolelactate:NAD+ oxidoreductase (rxn01447_c0), EC 1.1.1.110, 1.1.1.222
   NAD + Indolelactate ⇌ H+ + NADH + Indolepyruvate  (cytosol)
   Genes: NC_004567.2_1861106_1860111

7. 4-hydroxyphenyllactate:NAD+ oxidoreductase (rxn02392_c0), EC 1.1.1.110, 1.1.1.222
   NAD + HPL ⇌ H+ + NADH + p-hydroxyphenylpyruvate  (cytosol)
   Genes: NC_004567.2_1861106_1860111

8. (R)-3-(4-hydroxyphenyl)lactate:NAD+ 2-oxidoreductase (rxn02393_c0), EC 1.1.1.110, 1.1.1.222
   NAD + (R)-3-(4-Hydroxyphenyl)lactate ⇌ H+ + NADH + p-hydroxyphenylpyruvate  (cytosol)
   Genes: NC_004567.2_1861106_1860111

9. 4-Hydroxyphenyllactate:NADP+ oxidoreductase (rxn02394_c0), EC 1.1.1.110, 1.1.1.222
   NADP + HPL ⇌ H+ + NADPH + p-hydroxyphenylpyruvate  (cytosol)
   Genes: NC_004567.2_1861106_1860111

10. (R)-3-(4-hydroxyphenyl)lactate:NADP+ 2-oxidoreductase (rxn02395_c0), EC 1.1.1.110, 1.1.1.222
   NADP + (R)-3-(4-Hydroxyphenyl)lactate ⇌ H+ + NADPH + p-hydroxyphenylpyruvate  (cytosol)
   Genes: NC_004567.2_1861106_1860111